AGORA2 Klebsiella pneumoniae subsp pneumoniae KPNIH2: Pentose phosphate pathway
Organism: Klebsiella pneumoniae subsp pneumoniae KPNIH2
31 reactions and 64 genes.
Reactions are grouped by the subsystem they have in other AGORA2 strains.

1. Deoxyribokinase, EC 2.7.1.15
   ATP + 2-deoxy-D-ribose → 2-deoxy-D-ribose 5-phosphate(2-) + ADP + H+  (cytoplasm)
   Genes: KPNIH2_RS24995 or WP_002886941.1 or WP_004153884.1 or KPNIH2_RS17985 or KPNIH2_RS15640 or WP_002882537.1 or KPNIH2_RS22200

2. 2-Deoxy-D-ribose-5-phosphate acetaldehyde-lyase, EC 4.1.2.4
   2-deoxy-D-ribose 5-phosphate(2-) ⇌ Acetaldehyde + Glyceraldehyde 3-phosphate  (cytoplasm)
   Genes: KPNIH2_RS07635 or KPNIH2_RS15510

3. Transaldolase, EC 2.2.1.2
   Glyceraldehyde 3-phosphate + Sedoheptulose 7-phosphate ⇌ D-Erythrose 4-phosphate + D-Fructose 6-phosphate  (cytoplasm)
   Genes: 1087441.3.2633_41.peg or 1087441.3.298_41.peg or 1087441.3.3741_41.peg

4. Sedoheptulose 1,7-bisphosphate D-glyceraldehyde-3-phosphate-lyase, EC 4.1.2.13
   Sedoheptulose 1,7-bisphosphate ⇌ Dihydroxyacetone phosphate + D-Erythrose 4-phosphate  (cytoplasm)
   Genes: KPNIH2_RS22195 or KPNIH2_RS20065 or KPNIH2_RS27605

5. Transketolase, EC 2.2.1.1
   D-Erythrose 4-phosphate + D-xylulose 5-phosphate(2-) ⇌ D-Fructose 6-phosphate + Glyceraldehyde 3-phosphate  (cytoplasm)
   Genes: 1087441.3.1563_42.peg or 1087441.3.299_42.peg or 1087441.3.387_43.peg or 1087441.3.388_44.peg or 1087441.3.604_43.peg or 1087441.3.605_44.peg

6. D-xylulose-5-phosphate:thiamin diphosphate glycolaldehydetransferase
   H+ + Thiamine diphosphate + D-xylulose 5-phosphate(2-) ⇌ alpha,beta-Dihydroxyethyl-ThDP + Glyceraldehyde 3-phosphate  (cytoplasm)
   Genes: WP_002891360.1

7. Transketolase, EC 2.2.1.1
   alpha-D-Ribose 5-phosphate + D-xylulose 5-phosphate(2-) ⇌ Glyceraldehyde 3-phosphate + Sedoheptulose 7-phosphate  (cytoplasm)
   Genes: 1087441.3.1563_42.peg or 1087441.3.299_42.peg or 1087441.3.387_43.peg or 1087441.3.388_44.peg or 1087441.3.604_43.peg or 1087441.3.605_44.peg

8. ATPSedoheptulose 7-phosphate 1-phosphotransferase, EC 2.7.1.11
   ATP + Sedoheptulose 7-phosphate → ADP + H+ + Sedoheptulose 1,7-bisphosphate  (cytoplasm)
   Genes: KPNIH2_RS09580 or KPNIH2_RS09735

9. 2-Deoxy-D-Ribose 1-Phosphate 1, 5-Phosphomutase Ec:5.4.2.7
   2-Deoxy-D-ribose 1-phosphate ⇌ 2-deoxy-D-ribose 5-phosphate(2-)  (cytoplasm)
   Genes: WP_004151380.1 or KPNIH2_RS07625 or KPNIH2_RS12245

10. glucose 6-phosphate dehydrogenase
   D-Glucose 6-phosphate + NADP+ → 6-phospho-D-glucono-1,5-lactone + H+ + NADPH  (cytoplasm)
   Genes: KPNIH2_RS18510 or WP_002911427.1

11. 6-Phosphogluconolactonase, EC 3.1.1.31
   6-phospho-D-glucono-1,5-lactone + H2O → 6-Phospho-D-gluconate + H+  (cytoplasm)
   Genes: 1087441.3.3083_32.peg or 1087441.3.437_32.peg

12. 6-phosphogluconate dehydratase, EC 4.2.1.12
   6-Phospho-D-gluconate → 2-Dehydro-3-deoxy-D-gluconate 6-phosphate + H2O  (cytoplasm)
   Genes: 1087441.3.1879_2.peg

13. 2-dehydro-3-deoxy-phosphogluconate aldolase, EC 4.1.2.14
   2-Dehydro-3-deoxy-D-gluconate 6-phosphate → Glyceraldehyde 3-phosphate + Pyruvate  (cytoplasm)

14. Phosphogluconate Dehydrogenase, EC 1.1.1.351, 1.1.1.44
   6-Phospho-D-gluconate + NADP+ → CO2 + NADPH + D-ribulose 5-phosphate(2-)  (cytoplasm)
   Genes: 1087441.3.5415_18.peg

15. Ribulose 5-Phosphate 3-Epimerase, EC 5.1.3.1
   D-ribulose 5-phosphate(2-) ⇌ D-xylulose 5-phosphate(2-)  (cytoplasm)
   Genes: KPNIH2_RS19610 or WP_002920259.1 or KPNIH2_RS15500 or KPNIH2_RS08915 or WP_004152484.1 or KPNIH2_RS01115

16. Ribose-5-Phosphate Isomerase, EC 5.3.1.6
   alpha-D-Ribose 5-phosphate ⇌ D-ribulose 5-phosphate(2-)  (cytoplasm)
   Genes: 1087441.3.1554_39.peg

17. Glucose dehydrogenase (ubiquinone-8 as acceptor), periplasmatic
   D-glucose [periplasm] + H2O [periplasm] + Ubiquinone-8 [cytoplasm] → D-gluconate [periplasm] + H+ [periplasm] + Ubiquinol-8 [cytoplasm]

18. beta-D-Glucose:quinone 1-oxoreductase (menaquinone)
   beta D-glucose + Menaquinone 8 ⇌ Gluconolactone + Menaquinol 8  (cytoplasm)
   Genes: 1087441.3.3956_17.peg

19. D-Glucono-1,5-lactone lactonohydrolase, EC 3.1.1.17
   Gluconolactone + H2O ⇌ D-gluconate + H+  (cytoplasm)
   Genes: WP_002914112.1

20. gluconate 2-dehydrogenase (acceptor), EC 1.1.99.3
   FAD + D-gluconate → 2-Dehydro-D-gluconate + FADH2  (cytoplasm)
   Genes: KPNIH2_RS04015 or KPNIH2_RS04010 or KPNIH2_RS04020

21. D-gluconate:NAPD oxidoreductase, EC 1.1.1.215
   D-gluconate + NADP+ ⇌ 2-Dehydro-D-gluconate + H+ + NADPH  (cytoplasm)
   Genes: WP_002908287.1 or WP_002908285.1

22. Gluconate dehydratase, EC 4.2.1.39
   D-gluconate → 2-Dehydro-3-deoxy-D-gluconate + H2O  (cytoplasm)
   Genes: WP_002917960.1

23. gluconokinase, EC 2.7.1.12
   ATP + D-gluconate → 6-Phospho-D-gluconate + ADP + H+  (cytoplasm)
   Genes: WP_002920775.1 or KPNIH2_RS19380 or WP_002920775.1 or KPNIH2_RS19380

24. beta-D-Glucose:quinone 1-oxoreductase (ubiquinone), irreversible
   beta D-glucose + Ubiquinone-8 → Gluconolactone + Ubiquinol-8  (cytoplasm)
   Genes: 1087441.3.3956_17.peg

25. ATP:Sedoheptulose 1-Phosphotransferase, EC 2.7.1.3
   Sedoheptulose + ATP ⇌ Sedoheptulose 1-phosphate + ADP + H+  (cytoplasm)
   Genes: KPNIH2_RS00760

26. Phosphopentomutase, EC 5.4.2.-, 5.4.2.2, 5.4.2.7
   alpha-D-Ribose 1-phosphate ⇌ alpha-D-Ribose 5-phosphate  (cytoplasm)
   Genes: WP_004151380.1 or KPNIH2_RS07625 or KPNIH2_RS12245

27. Phosphoribosylpyrophosphate Synthetase, EC 2.7.6.1
   ATP + alpha-D-Ribose 5-phosphate ⇌ AMP + H+ + 5-Phospho-alpha-D-ribose 1-diphosphate  (cytoplasm)
   Genes: WP_002910407.1 or KPNIH2_RS16535 or WP_002915217.1

28. Ribokinase, EC 2.7.1.15
   ATP + D-ribose → ADP + H+ + alpha-D-Ribose 5-phosphate  (cytoplasm)
   Genes: WP_002882537.1 or KPNIH2_RS22200 or KPNIH2_RS15640 or KPNIH2_RS24995 or WP_002886941.1 or WP_004153884.1 or KPNIH2_RS17985

29. D-Ribulokinase, EC 2.7.1.47
   ATP + D-ribulose → ADP + H+ + D-ribulose 5-phosphate(2-)  (cytoplasm)
   Genes: WP_002912697.1 or KPNIH2_RS14615 or WP_002888368.1 or KPNIH2_RS27615 or WP_004151131.1 or KPNIH2_RS27595

30. L-ribulokinase (L-ribulose), EC 2.7.1.16
   ATP + L-Ribulose → ADP + H+ + L-Ribulose 5-phosphate  (cytoplasm)
   Genes: KPNIH2_RS14615 or WP_002888368.1 or WP_002912697.1

31. Xylulokinase, EC 2.7.1.17
   ATP + D-xylulose → ADP + H+ + D-xylulose 5-phosphate(2-)  (cytoplasm)
   Genes: KPNIH2_RS06430 or KPNIH2_RS15515 or KPNIH2_RS27640 or KPNIH2_RS06250